One subsystem of Saccharomyces_cerevisiae_(baker's_yeast)_SEED_model (yw595/SEED), a genome-scale metabolic model of Saccharomyces cerevisiae: 8 reactions and 7 genes.
The model file names no subsystems; reactions are grouped by the subsystem or pathway that their identifiers have in BiGG, VMH, KEGG or MetaCyc, so a group may be only a fragment of its pathway.

- Pyruvate + H+ + 2-Oxobutyrate -> CO2 + 2-Aceto-2-hydroxybutanoate in the cytosol. 2-aceto-2-hydroxybutanoate synthase (EC 4.1.3.18), encoded by ILV2 and ILV6.
- 2,3-Dihydroxy-3-methylvalerate -> H2O + 3MOP in the cytosol. (R)-2,3-Dihydroxy-3-methylpentanoate hydro-lyase (EC 4.2.1.9), encoded by ILV3.
- NAD + 3-Isopropylmalate <-> NADH + H+ + 2-isopropyl-3-oxosuccinate in the cytosol. 3-Isopropylmalate:NAD+ oxidoreductase (EC 1.1.1.85), encoded by LEU2.
- H+ + 2-isopropyl-3-oxosuccinate -> CO2 + 4MOP in the cytosol. 2-Oxo-4-methyl-3-carboxypentanoate decarboxylation, encoded by BAT2.
- 3-Isopropylmalate <-> H2O + 2-Isopropylmaleate in the cytosol. 3-Isopropylmalate hydro-lyase (EC 4.2.1.33), encoded by LEU1.
- 2-Isopropylmalate <-> H2O + 2-Isopropylmaleate in the cytosol. 2-Isopropylmalate hydro-lyase (EC 4.2.1.33), encoded by LEU1.
- H2O + Acetyl-CoA + 3-Methyl-2-oxobutanoate -> CoA + H+ + 2-Isopropylmalate in the cytosol. 3-Carboxy-3-hydroxy-4-methylpentanoate 3-methyl-2-oxobutanoate-lyase (EC 4.1.3.12), encoded by LEU4.
- H2O + Acetyl-CoA + 3-Methyl-2-oxobutanoate -> CoA + H+ + 2-Isopropylmalate in the cytosol. 3-Carboxy-3-hydroxy-4-methylpentanoate 3-methyl-2-oxobutanoate-lyase (EC 4.1.3.12), encoded by LEU4.

Genes: ILV2, ILV6, ILV3, LEU2, LEU1, LEU4, BAT2

Subsystem: Valine, leucine and isoleucine biosynthesis